L_lactis_3A (DriesClose/Validation-PaRMMoSaHN): fatty acid beta-oxidation II (peroxisome)
Organism: an organism or community that the file does not name
20 reactions and 3 genes.

1. Succinyl-CoA:acetyl-CoA C-acyltransferase, EC 2.3.1.9, 2.3.1.16
   CoA + 3-Oxoadipyl-CoA → Acetyl-CoA + Succinyl-CoA  (cytosol)
   Genes: EABAIN_08110 or EABAIN_09725
   KEGG R00829; MetaNetX MNXR94967

2. acetyl-CoA:propanoyl-CoA 2-C-acetyltransferase, EC 2.3.1.9, 2.3.1.16
   Acetyl-CoA + Propionyl-CoA ⇌ CoA + 2-Methylacetoacetyl-CoA  (cytosol)
   Genes: EABAIN_08110 or EABAIN_09725
   KEGG R00927; MetaNetX MNXR95195

3. butanoyl-CoA:acetyl-CoA C-butanoyltransferase, EC 2.3.1.9, 2.3.1.16
   Acetyl-CoA + Butyryl-CoA ⇌ CoA + 3-Oxohexanoyl-CoA  (cytosol)
   Genes: EABAIN_08110 or EABAIN_09725
   KEGG R01177; MetaNetX MNXR95196

4. Octanoyl-CoA:acetyl-CoA C-acyltransferase, EC 2.3.1.9, 2.3.1.16
   Acetyl-CoA + Octanoyl-CoA ⇌ CoA + 3-Oxodecanoyl-CoA  (cytosol)
   Genes: EABAIN_08110 or EABAIN_09725
   KEGG R03778; MetaNetX MNXR95198

5. myristoyl-CoA:acetylCoA C-myristoyltransferase, EC 2.3.1.9, 2.3.1.16
   Acetyl-CoA + Myristoyl-CoA ⇌ CoA + 3-Oxopalmitoyl-CoA  (cytosol)
   Genes: EABAIN_08110 or EABAIN_09725
   KEGG R03991; MetaNetX MNXR95203

6. Decanoyl-CoA:acetyl-CoA C-acyltransferase, EC 2.3.1.9, 2.3.1.16
   Acetyl-CoA + Decanoyl-CoA ⇌ CoA + 3-Oxododecanoyl-CoA  (cytosol)
   Genes: EABAIN_08110 or EABAIN_09725
   KEGG R04742; MetaNetX MNXR95200

7. Hexanoyl-CoA:acetyl-CoA C-acyltransferase, EC 2.3.1.9, 2.3.1.16
   Acetyl-CoA + Hexanoyl-CoA ⇌ CoA + 3-Oxooctanoyl-CoA  (cytosol)
   Genes: EABAIN_08110 or EABAIN_09725
   KEGG R04747; MetaNetX MNXR109092

8. rxn03796, EC 2.3.1.9, 2.3.1.16
   CoA + Benzoyl acetyl-CoA ⇌ H+ + Acetyl-CoA + Benzoyl-CoA  (cytosol)
   Genes: EABAIN_08110 or EABAIN_09725
   KEGG R05506; MetaNetX MNXR109642

9. Acyl-CoA:acetyl-CoA C-acyltransferase, EC 2.3.1.9, 2.3.1.16
   Acetyl-CoA + Acyl-CoA ⇌ CoA + 3-Oxoacyl-CoA  (cytosol)
   Genes: EABAIN_08110 or EABAIN_09725
   KEGG R00391; MetaNetX MNXR100928

10. Lauroyl-CoA:acetyl-CoA C-acyltransferase, EC 2.3.1.9, 2.3.1.16
   Acetyl-CoA + Lauroyl-CoA ⇌ CoA + 3-Oxotetradecanoyl-CoA  (cytosol)
   Genes: EABAIN_08110 or EABAIN_09725
   KEGG R03858; MetaNetX MNXR95201

11. rxn07681, EC 2.3.1.9, 2.3.1.16
   Acetyl-CoA + OPC6-CoA ⇌ CoA + 3-Oxo-OPC8-CoA  (cytosol)
   Genes: EABAIN_08110 or EABAIN_09725
   KEGG R07891; MetaNetX MNXR111474

12. rxn07685, EC 2.3.1.9, 2.3.1.16
   Acetyl-CoA + OPC4-CoA ⇌ CoA + 3-Oxo-OPC6-CoA  (cytosol)
   Genes: EABAIN_08110 or EABAIN_09725
   KEGG R07895; MetaNetX MNXR111478

13. rxn07689, EC 2.3.1.9, 2.3.1.16
   Acetyl-CoA + (+)-7-Isojasmonic acid CoA ⇌ CoA + 3-Oxo-OPC4-CoA  (cytosol)
   Genes: EABAIN_08110 or EABAIN_09725
   KEGG R07899; MetaNetX MNXR111482

14. rxn07727, EC 2.3.1.9, 2.3.1.16
   Acetyl-CoA + (4Z,7Z,10Z,13Z,16Z,19Z)-Docosahexaenoyl-CoA ⇌ CoA + (6Z,9Z,12Z,15Z,18Z,21Z)-3-Oxotetracosahexa-6,9,12,15,18,21-enoyl-CoA  (cytosol)
   Genes: EABAIN_08110 or EABAIN_09725
   KEGG R07937; MetaNetX MNXR111520

15. rxn07743, EC 2.3.1.9, 2.3.1.16
   Acetyl-CoA + (4Z,7Z,10Z,13Z,16Z)-Docosapentaenoyl-CoA ⇌ CoA + (6Z,9Z,12Z,15Z,18Z)-3-Oxotetracosapenta-6,9,12,15,18-enoyl-CoA  (cytosol)
   Genes: EABAIN_08110 or EABAIN_09725
   KEGG R07953; MetaNetX MNXR111536

16. 7-methyl-3-oxo-6-octenoyl-CoA:acetyl-CoA C-acyltransferase, EC 2.3.1.9, 2.3.1.16
   CoA + 7-Methyl-3-oxo-6-octenoyl-CoA ⇌ Acetyl-CoA + 5-Methylhex-4-enoyl-CoA  (cytosol)
   Genes: EABAIN_08110 or EABAIN_09725
   KEGG R08091; MetaNetX MNXR111670

17. 3-methylcrotonyl-CoA:acetyl-CoA C-acyltransferase, EC 2.3.1.9, 2.3.1.16
   CoA + 5-Methyl-3-oxo-4-hexenoyl-CoA ⇌ H+ + Acetyl-CoA + Dimethylacryloyl-CoA  (cytosol)
   Genes: EABAIN_08110 or EABAIN_09725
   KEGG R08095; MetaNetX MNXR111674

18. acetyl-CoA C-acyltransferase, putative / 3-ketoacyl-CoA thiolase, putative, EC 2.3.1.9, 2.3.1.16
   CoA + 3alpha,7alpha-Dihydroxy-5beta-24-oxocholestanoyl-CoA → Propionyl-CoA + Chenodeoxyglycocholoyl-CoA  (cytosol)
   Genes: EABAIN_08110 or EABAIN_09725

19. 3-ketoacyl-CoA thiolase, EC 2.3.1.9, 2.3.1.16
   CoA + 3-Oxostearoyl-CoA → H+ + Acetyl-CoA + Palmitoyl-CoA  (cytosol)
   Genes: EABAIN_08110 or EABAIN_09725

20. 3-Hydroxy-2-methylpropanoate:NAD+ oxidoreductase, EC 1.1.1.31
   NAD + (2R)-3-hydroxy-2-methylpropanoate ⇌ H+ + NADH + (2S)-2-methyl-3-oxopropanoate  (cytosol)
   Genes: EABAIN_12165

Genes: EABAIN_08110, EABAIN_09725, EABAIN_12165